De Novo Triacylglycerol Biosynthesis TG(i-21:0/18:0/i-16:0) (SMP0107677, PW108718)

Organism: Rattus norvegicus
Category: Metabolic

Description:
A triglyceride (TG, triacylglycerol, TAG, or triacylglyceride) is an ester derived from glycerol and three fatty acids. Triglycerides are the main constituents of body fat in humans and other animals, as well as vegetable fat. They are also present in the blood to enable the bidirectional transference of adipose fat and blood glucose from the liver, and are a major component of human skin oils (Wikipedia). De novo biosynthesis of triglycerides is also known as the phosphatidic acid pathway, and it is mainly associated with the liver and adipose tissue. All membrane-localized enzymes are coloured dark green in the image. First, dihydroxyacetone phosphate (or glycerone phosphate) from glycolysis is used by the cytosolic enzyme glycerol-3-phosphate dehydrogenase [NAD(+)] to synthesize sn-glycerol 3-phosphate. Second, the mitochondrial outer membrane enzyme glycerol-3-phosphate acyltransferase esterifies an acyl-group to the sn-1 position of sn-glycerol 3-phosphate to form 1-acyl-sn-glycerol 3-phosphate (lysophosphatidic acid or LPA). The next three steps are localized to the endoplasmic reticulum membrane. The enzyme 1-acyl-sn-glycerol-3-phosphate acyltransferase converts LPA into phosphatidic acid (1,2-diacyl-sn-glycerol 3-phosphate) by esterifying an acyl-group to the sn-2 position of the glycerol backbone. Next, magnesium-dependent phosphatidate phosphatase catalyzes the conversion of phosphatidic acid into diacylglycerol. Last, the enzyme diacylglycerol O-acyltransferase synthesizes triacylglycerol from diacylglycerol and a fatty acyl-CoA.

Steps:
1. NADH + Dihydroxyacetone phosphate + Hydrogen Ion => NAD + Glycerol 3-phosphate; enzyme: Glycerol-3-phosphate dehydrogenase [NAD(+)], cytoplasmic (Gpd1l)
2. Isoheneicosanoyl-CoA + Glycerol 3-phosphate => Coenzyme A + LPA(i-21:0/0:0); enzyme: Glycerol-3-phosphate acyltransferase 2, mitochondrial (Gpat2)
3. Transport: LPA(i-21:0/0:0) [Mitochondrial Outer Membrane] => LPA(i-21:0/0:0) [Endoplasmic Reticulum Membrane]
4. Stearoyl-CoA + LPA(i-21:0/0:0) => Coenzyme A + PA(i-21:0/18:0); enzyme: 1-acylglycerol-3-phosphate O-acyltransferase 1
5. Water + PA(i-21:0/18:0) => DG(i-21:0/18:0/0:0) + Phosphate; enzyme: Lipin 2
6. Isohexadecanoyl-CoA + DG(i-21:0/18:0/0:0) => Coenzyme A + TG(i-21:0/18:0/i-16:0); enzyme: Diacylglycerol O-acyltransferase (Dgat1)

Linked pathways:
Glycolysis via Dihydroxyacetone phosphate

Proteins:
Glycerol-3-phosphate dehydrogenase [NAD(+)] (Gpd1l, D3ZAP9); Glycerol-3-phosphate acyltransferase 2, mitochondrial (Gpat2, D3ZI76); 1-acylglycerol-3-phosphate O-acyltransferase 1; Lipin 2; Diacylglycerol O-acyltransferase 1 (Dgat1, Q9ERM3)

Metabolites:
Coenzyme A; DG(i-21:0/18:0/0:0); Dihydroxyacetone phosphate; Glycerol 3-phosphate; Hydrogen Ion; Isoheneicosanoyl-CoA; Isohexadecanoyl-CoA; LPA(i-21:0/0:0); NAD; NADH; PA(i-21:0/18:0); Phosphate; Stearoyl-CoA; TG(i-21:0/18:0/i-16:0); Water